# Cardiolipin Biosynthesis CL(a-13:0/17:0/22:0/22:0) (SMP0224289)

Organism: Homo sapiens
Category: Metabolite Pathway / Metabolic

## Description
Cardiolipin (CL) is an important component of the inner mitochondrial membrane where it constitutes about 20% of the total lipid composition. It is essential for the optimal function of numerous enzymes that are involved in mitochondrial energy metabolism (Wikipedia). Cardiolipin biosynthesis occurs mainly in the mitochondria, but there also exists an alternative synthesis route for CDP-diacylglycerol that takes place in the endoplasmic reticulum. This second route may supplement this pathway. All membrane-localized enzymes are coloured dark green in the image. First, dihydroxyacetone phosphate (or glycerone phosphate) from glycolysis is used by the cytosolic enzyme glycerol-3-phosphate dehydrogenase [NAD(+)] to synthesize sn-glycerol 3-phosphate. Second, the mitochondrial outer membrane enzyme glycerol-3-phosphate acyltransferase esterifies an acyl-group to the sn-1 position of sn-glycerol 3-phosphate to form 1-acyl-sn-glycerol 3-phosphate (lysophosphatidic acid or LPA). Third, the enzyme 1-acyl-sn-glycerol-3-phosphate acyltransferase converts LPA into phosphatidic acid (PA or 1,2-diacyl-sn-glycerol 3-phosphate) by esterifying an acyl-group to the sn-2 position of the glycerol backbone. PA is then transferred to the inner mitochondrial membrane to continue cardiolipin synthesis. Fourth, magnesium-dependent phosphatidate cytidylyltransferase catalyzes the conversion of PA into CDP-diacylglycerol. Fifth, CDP-diacylglycerol--glycerol-3-phosphate 3-phosphatidyltransferase synthesizes phosphatidylglycerophosphate (PGP). Sixth, phosphatidylglycerophosphatase and protein-tyrosine phosphatase dephosphorylates PGP to form phosphatidylglycerol (PG). Last, cardiolipin synthase catalyzes the synthesis of cardiolipin by transferring a phosphatidyl group from a second CDP-diacylglycerol to PG. It requires a divalent metal cation cofactor.

## Reactions among these elements
1. Dihydroxyacetone phosphate + NADH => Glycerol 3-phosphate + NAD; enzyme: Glycerol-3-phosphate dehydrogenase [NAD(+)], cytoplasmic (GPD1)
2. Anteisotridecanoyl-CoA + Glycerol 3-phosphate => Coenzyme A + LysoPA(a-13:0/0:0); enzyme: Glycerol-3-phosphate acyltransferase (GPAM)

## Proteins
Glycerol-3-phosphate dehydrogenase [NAD(+)], cytoplasmic (GPD1, P21695); 1-Acyl-sn-glycerol-3-phosphate acyltransferase epsilon (AGPAT5, Q9NUQ2); Phosphatidate cytidylyltransferase 2 (CDS2, O95674); CDP-diacylglycerol--glycerol-3-phosphate 3-phosphatidyltransferase, mitochondrial (PGS1, Q32NB8); Phosphatidylglycerophosphatase and protein-tyrosine phosphatase 1 (PTPMT1, Q8WUK0); Cardiolipin synthase (CRLS1, Q9UJA2); Glycerol-3-phosphate acyltransferase

## Genes in the diagram
GPAM

## Metabolites
Anteisotridecanoyl-CoA; CDP-DG(22:0/22:0); Coenzyme A; Cytidine monophosphate; Cytidine triphosphate; Dihydroxyacetone phosphate; Glycerol 3-phosphate; Heptadecanoyl-CoA; Hydrogen Ion; LysoPA(a-13:0/0:0); NAD; NADH; PG(16:0/16:0); Phosphate; Pyrophosphate; Water

## References
PMID 16678169, PMID 21173190, PMID 22409430, PMID 18238778, PMID 16460752, PMID 24549054, PMID 7772607, PMID 14702039, PMID 17974005